One subsystem of Lactobacillus johnsonii strain 117x (Tjmoutinho/Lactobacillus), a genome-scale metabolic model of Lactobacillus johnsonii: 8 reactions and 7 genes.
The model file names no subsystems; reactions are grouped by the subsystem or pathway that their identifiers have in BiGG, VMH, KEGG or MetaCyc, so a group may be only a fragment of its pathway.

1. 5,10-methylenetetrahydrofolate:NADP+ oxidoreductase, EC 1.5.1.5
   NADP + 5-10-Methylenetetrahydrofolate ⇌ NADPH + 5-10-Methenyltetrahydrofolate  (cytosol)
   Genes: (33959_._332_._peg_._1691 or 33959_._332_._peg_._1817) and (33959_._332_._peg_._1691 or 33959_._332_._peg_._1817)

2. 5,10-Methenyltetrahydrofolate 5-hydrolase(decyclizing), EC 3.5.4.9
   H2O + 5-10-Methenyltetrahydrofolate ⇌ H+ + 10-Formyltetrahydrofolate  (cytosol)
   Genes: 33959_._332_._peg_._1790 or ((33959_._332_._peg_._1691 or 33959_._332_._peg_._1817) and (33959_._332_._peg_._1691 or 33959_._332_._peg_._1817))

3. Formate:tetrahydrofolate ligase (ADP-forming), EC 6.3.4.3
   ATP + Formate + Tetrahydrofolate ⇌ ADP + Phosphate + 10-Formyltetrahydrofolate  (cytosol)
   Genes: 33959_._332_._peg_._1790

4. 5-Formyltetrahydrofolate:L-glutamate N-formiminotransferase, EC 2.1.2.5
   L-Glutamate + 5-Formyltetrahydrofolate ⇌ H+ + Tetrahydrofolate + N-Formyl-L-glutamate  (cytosol)
   Genes: 33959_._332_._peg_._1681

5. 5,6,7,8-Tetrahydrofolate:NADP+ oxidoreductase, EC 1.5.1.3
   NADP + Tetrahydrofolate ⇌ NADPH + H+ + Dihydrofolate  (cytosol)
   Genes: 33959_._332_._peg_._1588 or 33959_._332_._peg_._70

6. Dihydrofolate:NADP+ oxidoreductase, EC 1.5.1.3
   NADP + Dihydrofolate ⇌ NADPH + H+ + Folate  (cytosol)
   Genes: 33959_._332_._peg_._1588 or 33959_._332_._peg_._70

7. 5-Formyltetrahydrofolate cyclo-ligase (ADP-forming), EC 6.3.3.2
   ATP + 5-Formyltetrahydrofolate → ADP + Phosphate + 5-10-Methenyltetrahydrofolate  (cytosol)
   Genes: 33959_._332_._peg_._1010

8. 5-methyltetrahydrofolate:NADP+ oxidoreductase, EC 1.5.1.20
   NADPH + H+ + 5-10-Methylenetetrahydrofolate → NADP + 5-Methyltetrahydrofolate  (cytosol)

Genes: 33959_._332_._peg_._1691, 33959_._332_._peg_._1817, 33959_._332_._peg_._1681, 33959_._332_._peg_._1790, 33959_._332_._peg_._1010, 33959_._332_._peg_._1588, 33959_._332_._peg_._70

Subsystem: One carbon pool by folate